EMBL GEMs Bifidobacterium pseudolongum PV8 2: Murein Biosynthesis
Organism: Bifidobacterium pseudolongum PV8 2
3 reactions and 4 genes.
The model file names no subsystems; reactions are grouped by the subsystem or pathway that their identifiers have in BiGG, VMH, KEGG or MetaCyc, so a group may be only a fragment of its pathway.

1. Murein polymerizing transglycosylase (MPTG)
   2 Undecaprenyl-diphospho-N-acetylmuramoyl-(N-acetylglucosamine)-L-ala-D-glu-meso-2,6-diaminopimeloyl-D-ala-D-ala [cytosol] → 2 H+ [cytosol] + 2 Undecaprenyl diphosphate [cytosol] + Two linked disacharide pentapeptide murein units (uncrosslinked, middle of chain) [periplasm]
   Genes: WP_022858019.1 or WP_052177364.1 or WP_081277583.1

2. Murein crosslinking transpeptidase 1A:(A2pm->D-ala) (periplasm) (MCTP1App)
   Two linked disacharide pentapeptide murein units (uncrosslinked, middle of chain) → D-Alanine + Two disacharide linked murein units, pentapeptide crosslinked tetrapeptide (A2pm->D-ala) (middle of chain)  (periplasm)
   Genes: WP_022857931.1

3. Murein L,D-carboxypeptidase (murein5px4p) (periplasm) (MLDCP1App), EC 3.4.17.13
   H2O + Two disacharide linked murein units, pentapeptide crosslinked tetrapeptide (A2pm->D-ala) (middle of chain) → D-Alanyl-D-alanine + Two disacharide linked murein units, tripeptide crosslinked tetrapeptide (A2pm->D-ala) (middle of chain)  (periplasm)